Pathway: Biosynthesis of secondary metabolites - Candidatus Hepatoplasma vulgare
KEGG pathway hvu01110
Organism: Candidatus Hepatoplasma vulgare (Prokaryotes > Bacteria > Mycoplasmatota > Hepatoplasma)
Projected from a reference pathway through KEGG orthologs, so not all of it need apply to this organism.
Class: Pathway map

## Reactions
  Glycine <=> L-Serine. 5,10-Methylenetetrahydrofolate + Glycine + H2O <=> Tetrahydrofolate + L-Serine (R00945, EC 2.1.2.1). Catalysed by glycine hydroxymethyltransferase: glyA (HPAVJP_0470).
  Glycine <=> Ammonia. Glycine + Tetrahydrofolate + NAD+ <=> 5,10-Methylenetetrahydrofolate + Ammonia + CO2 + NADH + H+ (R01221, EC 1.4.1.27). Catalysed by dihydrolipoyl dehydrogenase: HPAVJP_4160.
  5-Amino-6-(5'-phospho-D-ribitylamino)uracil <=> 5-Amino-6-(1-D-ribitylamino)uracil. 5-Amino-6-(5'-phospho-D-ribitylamino)uracil + H2O <=> 5-Amino-6-(1-D-ribitylamino)uracil + Orthophosphate (R07280, EC 3.1.3.104). Catalysed by 5-amino-6-(5-phospho-D-ribitylamino)uracil phosphatase: HPAVJP_4490.
  Riboflavin <=> FMN. ATP + Riboflavin <=> ADP + FMN (R00549, EC 2.7.1.26). Catalysed by riboflavin kinase / FMN adenylyltransferase: ribC (HPAVJP_4750).
  FMN <=> FAD. ATP + FMN <=> Diphosphate + FAD (R00161, EC 2.7.7.2). Catalysed by riboflavin kinase / FMN adenylyltransferase: ribC.
  D-Fructose 6-phosphate <=> D-Mannose 6-phosphate. D-Mannose 6-phosphate <=> D-Fructose 6-phosphate (R00772, EC 5.3.1.8). Catalysed by mannose-6-phosphate isomerase: HPAVJP_1590, HPAVJP_4320.
  Anthraniloyl-CoA <=> 2-Methylquinolin-4-ol. Anthraniloyl-CoA + 2 Malonyl-CoA <=> 2-Methylquinolin-4-ol + 3 CO2 + 3 CoA (R12049, EC 2.3.1.-). Catalysed by acyl carrier protein: acp (HPAVJP_4700).
  L-Methionine <=> S-Adenosyl-L-methionine. Orthophosphate + Diphosphate + S-Adenosyl-L-methionine <=> ATP + L-Methionine + H2O (R00177, EC 2.5.1.6). Catalysed by S-adenosylmethionine synthetase: metK (HPAVJP_1940).
  Carbamoyl phosphate <=> L-Citrulline. Carbamoyl phosphate + L-Ornithine <=> Orthophosphate + L-Citrulline (R01398, EC 2.1.3.3). Catalysed by ornithine carbamoyltransferase: arcB (HPAVJP_0890).
  Pyruvate <=> Phosphoenolpyruvate. ATP + Pyruvate <=> ADP + Phosphoenolpyruvate (R00200, EC 2.7.1.40). Catalysed by pyruvate kinase: HPAVJP_3780.
  Pyruvate <=> Acetyl-CoA. Pyruvate + CoA + NAD+ <=> Acetyl-CoA + CO2 + NADH + H+ (R00209, EC 1.2.1.104). Catalysed by dihydrolipoyl dehydrogenase: HPAVJP_4160; pyruvate dehydrogenase E2 component (dihydrolipoyllysine-residue acetyltransferase): pdhC (HPAVJP_4170).
  2-Oxoglutarate <=> Succinyl-CoA. 2-Oxoglutarate + CoA + NAD+ <=> Succinyl-CoA + CO2 + NADH + H+ (R08549, EC 1.2.1.105). Catalysed by dihydrolipoyl dehydrogenase: HPAVJP_4160.
  3-Phospho-D-glycerate <=> 3-Phospho-D-glyceroyl phosphate. ATP + 3-Phospho-D-glycerate <=> ADP + 3-Phospho-D-glyceroyl phosphate (R01512, EC 2.7.2.3). Catalysed by phosphoglycerate kinase: pgk (HPAVJP_3860).
  2-Phospho-D-glycerate <=> Phosphoenolpyruvate. 2-Phospho-D-glycerate <=> Phosphoenolpyruvate + H2O (R00658, EC 4.2.1.11). Catalysed by enolase 1/2/3: eno1 (HPAVJP_1150), eno (HPAVJP_3760).
  2-Phospho-D-glycerate <=> 3-Phospho-D-glycerate (R01518, EC 5.4.2.12). Catalysed by 2,3-bisphosphoglycerate-independent phosphoglycerate mutase: gpmI (HPAVJP_3840).
  Ammonia <=> Carbamoyl phosphate. ATP + Ammonia + HCO3- <=> ADP + Carbamoyl phosphate + H2O (R00150, EC 2.7.2.2). Catalysed by carbamate kinase: arcC (HPAVJP_0910).
  ATP + Glycerol <=> ADP + sn-Glycerol 3-phosphate (R00847, EC 2.7.1.30). Catalysed by glycerol kinase: glpK (HPAVJP_2480).
  Phosphatidate <=> CDP-diacylglycerol. CTP + Phosphatidate <=> Diphosphate + CDP-diacylglycerol (R01799, EC 2.7.7.41). Catalysed by phosphatidate cytidylyltransferase: HPAVJP_4830.
  Phosphatidate <=> 1-Acyl-sn-glycerol 3-phosphate. Phosphatidate + CoA <=> 1-Acyl-sn-glycerol 3-phosphate + Acyl-CoA (R02241, EC 2.3.1.51). Catalysed by 1-acyl-sn-glycerol-3-phosphate acyltransferase: plsC (HPAVJP_1460).
  sn-Glycerol 3-phosphate <=> Glycerone phosphate. sn-Glycerol 3-phosphate + NAD+ <=> Glycerone phosphate + NADH + H+ (R00842, EC 1.1.1.94). Catalysed by glycerol-3-phosphate dehydrogenase (NAD(P)+): gpsA (HPAVJP_1800).
  sn-Glycerol 3-phosphate <=> Glycerone phosphate. sn-Glycerol 3-phosphate + NADP+ <=> Glycerone phosphate + NADPH + H+ (R00844, EC 1.1.1.94). Catalysed by glycerol-3-phosphate dehydrogenase (NAD(P)+): gpsA.
  sn-Glycerol 3-phosphate <=> 1-Acyl-sn-glycerol 3-phosphate. Acyl phosphate + sn-Glycerol 3-phosphate <=> 1-Acyl-sn-glycerol 3-phosphate + Orthophosphate (R12241, EC 2.3.1.275). Catalysed by acyl phosphate:glycerol-3-phosphate acyltransferase: plsY (HPAVJP_3510).
  D-Fructose 6-phosphate <=> D-Fructose 1,6-bisphosphate. ATP + D-Fructose 6-phosphate <=> ADP + D-Fructose 1,6-bisphosphate (R00756, EC 2.7.1.11). Catalysed by 6-phosphofructokinase 1: pfkA (HPAVJP_3770).
  D-Glyceraldehyde 3-phosphate <=> Glycerone phosphate (R01015, EC 5.3.1.1). Catalysed by triosephosphate isomerase (TIM): tpi (HPAVJP_3850).
  D-Glyceraldehyde 3-phosphate <=> 3-Phospho-D-glyceroyl phosphate. D-Glyceraldehyde 3-phosphate + Orthophosphate + NAD+ <=> 3-Phospho-D-glyceroyl phosphate + NADH + H+ (R01061, EC 1.2.1.12). Catalysed by glyceraldehyde 3-phosphate dehydrogenase (phosphorylating): HPAVJP_3870.
  D-Ribose 5-phosphate <=> 5-Phospho-alpha-D-ribose 1-diphosphate. ATP + D-Ribose 5-phosphate <=> AMP + 5-Phospho-alpha-D-ribose 1-diphosphate (R01049, EC 2.7.6.1). Catalysed by ribose-phosphate pyrophosphokinase: prs (HPAVJP_0090).
  2-Oxoadipate <=> Glutaryl-CoA. 2-Oxoadipate + CoA + NAD+ <=> Glutaryl-CoA + CO2 + NADH + H+ (R01933, EC 1.2.1.-). Catalysed by dihydrolipoyl dehydrogenase: HPAVJP_4160.
  L-Arginine <=> L-Citrulline. L-Arginine + H2O <=> L-Citrulline + Ammonia (R00552, EC 3.5.3.6). Catalysed by arginine deiminase: arcA (HPAVJP_0880).
  D-Glucose 1-phosphate <=> alpha-D-Glucose 6-phosphate (R00959, EC 5.4.2.2). Catalysed by phosphoglucomutase: HPAVJP_5700.
  alpha-D-Glucose 6-phosphate <=> beta-D-Glucose 6-phosphate (R02739, EC 5.3.1.9). Catalysed by glucose-6-phosphate isomerase: pgi (HPAVJP_3620).
  alpha-D-Glucose 6-phosphate <=> beta-D-Fructose 6-phosphate (R02740, EC 5.3.1.9). Catalysed by glucose-6-phosphate isomerase: pgi.
  alpha-D-Glucose 6-phosphate <=> D-Fructose 6-phosphate (R13199, EC 5.3.1.9). Catalysed by glucose-6-phosphate isomerase: pgi.
  D-Glucose 1-phosphate <=> D-Glucose 6-phosphate (R08639, EC 5.4.2.2). Catalysed by phosphoglucomutase: HPAVJP_5700.
  D-Glucose 6-phosphate <=> D-Glucose. ATP + D-Glucose <=> ADP + D-Glucose 6-phosphate (R00299, EC 2.7.1.2). Catalysed by glucokinase: glcK (HPAVJP_0770).
  D-Glucose 6-phosphate <=> D-Fructose 6-phosphate (R00771, EC 5.3.1.9). Catalysed by glucose-6-phosphate isomerase: pgi.
  AMP <=> ADP. ATP + AMP <=> 2 ADP (R00127, EC 2.7.4.3). Catalysed by adenylate kinase: adk (HPAVJP_5070).
  Xanthosine 5'-phosphate <=> Xanthine. Xanthosine 5'-phosphate + Diphosphate <=> Xanthine + 5-Phospho-alpha-D-ribose 1-diphosphate (R02142, EC 2.4.2.8). Catalysed by hypoxanthine phosphoribosyltransferase: hpt (HPAVJP_0150).
  Xanthosine <=> Xanthine. Xanthosine + Orthophosphate <=> Xanthine + alpha-D-Ribose 1-phosphate (R02297, EC 2.4.2.1). Catalysed by purine-nucleoside phosphorylase: deoD (HPAVJP_0310).
  beta-D-Glucose <=> beta-D-Glucose 6-phosphate. ATP + beta-D-Glucose <=> ADP + beta-D-Glucose 6-phosphate (R01600, EC 2.7.1.2). Catalysed by glucokinase: glcK.
  Apo-[acyl-carrier protein] <=> Acyl-carrier protein. CoA + Apo-[acyl-carrier protein] <=> Adenosine 3',5'-bisphosphate + Acyl-carrier protein (R01625, EC 2.7.8.7). Catalysed by holo-[acyl-carrier protein] synthase: HPAVJP_1450.
  alpha-D-Glucose <=> alpha-D-Glucose 6-phosphate. ATP + alpha-D-Glucose <=> ADP + alpha-D-Glucose 6-phosphate (R01786, EC 2.7.1.2). Catalysed by glucokinase: glcK.
  1-(5'-Phosphoribosyl)-5-amino-4-(N-succinocarboxamide)-imidazole <=> 1-(5'-Phosphoribosyl)-5-amino-4-imidazolecarboxamide. 1-(5'-Phosphoribosyl)-5-amino-4-(N-succinocarboxamide)-imidazole <=> Fumarate + 1-(5'-Phosphoribosyl)-5-amino-4-imidazolecarboxamide (R04559, EC 4.3.2.2). Catalysed by adenylosuccinate lyase: purB (HPAVJP_2380).
  (S)-3-Methyl-2-oxopentanoic acid + Enzyme N6-(lipoyl)lysine <=> [Dihydrolipoyllysine-residue (2-methylpropanoyl)transferase] S-(2-methylbutanoyl)dihydrolipoyllysine + CO2 (R04225, EC 1.2.4.4). Catalysed by 2-oxoisovalerate dehydrogenase E1 component: HPAVJP_4150.
  Enzyme N6-(dihydrolipoyl)lysine + NAD+ <=> Enzyme N6-(lipoyl)lysine + NADH + H+ (R07618, EC 1.8.1.4). Catalysed by dihydrolipoyl dehydrogenase: HPAVJP_4160.

## Other genes on the map
  plsX (HPAVJP_1270): phosphate acyltransferase [K03621; EC 2.3.1.274]

## Related pathways
  Glycolysis / Gluconeogenesis; Citrate cycle (TCA cycle); Pentose phosphate pathway; Arginine biosynthesis; Purine metabolism; Alanine, aspartate and glutamate metabolism; Glycine, serine and threonine metabolism; Valine, leucine and isoleucine degradation; Starch and sucrose metabolism; Streptomycin biosynthesis; Glycerophospholipid metabolism; Glyoxylate and dicarboxylate metabolism; Riboflavin metabolism; Pantothenate and CoA biosynthesis
